# Cysteine and methionine metabolism - Alteromonas sp. 4B03
KEGG pathway alts00270
Organism: Alteromonas sp. 4B03 (Prokaryotes > Bacteria > other Gammaproteobacteria > Alteromonas)
The steps and any description are KEGG's general ones. This genome's genes are matched to them by orthology.
Only part of this genome's gene assignments is listed here.
Class: Metabolism > Amino acid metabolism

Cysteine and methionine are sulfur-containing amino acids. Cysteine is synthesized from serine through different pathways in different organism groups. In bacteria and plants, cysteine is converted from serine (via acetylserine) by transfer of hydrogen sulfide. In animals, methionine-derived homocysteine is used as sulfur source and its condensation product with serine (cystathionine) is converted to cysteine. Cysteine is metabolized to pyruvate in multiple routes. Methionine is an essential amino acid, which animals cannot synthesize. In bacteria and plants, methionine is synthesized from aspartate. S-Adenosylmethionine (SAM), synthesized from methionine and ATP, is a methyl group donor in many important transfer reactions including DNA methylation for regulation of gene expression. SAM may also be used to regenerate methionine in the methionine salvage pathway.

Reactions
L-Methionine => S-Adenosyl-L-methionine. Orthophosphate + Diphosphate + S-Adenosyl-L-methionine <=> ATP + L-Methionine + H2O (R00177, EC 2.5.1.6). Catalysed by S-adenosylmethionine synthetase: metK (VYL94_03850).
L-Aspartate => 4-Phospho-L-aspartate. ATP + L-Aspartate <=> ADP + 4-Phospho-L-aspartate (R00480, EC 2.7.2.4). Catalysed by bifunctional aspartokinase / homoserine dehydrogenase 1: thrA (VYL94_15160).
L-Aspartate 4-semialdehyde <=> L-Homoserine. L-Homoserine + NAD+ <=> L-Aspartate 4-semialdehyde + NADH + H+ (R01773, EC 1.1.1.3). Catalysed by bifunctional aspartokinase / homoserine dehydrogenase 1: thrA.
L-Aspartate 4-semialdehyde <=> L-Homoserine. L-Homoserine + NADP+ <=> L-Aspartate 4-semialdehyde + NADPH + H+ (R01775, EC 1.1.1.3). Catalysed by bifunctional aspartokinase / homoserine dehydrogenase 1: thrA.
(S)-2-Aminobutanoate => gamma-L-Glutamyl-L-2-aminobutyrate. ATP + L-Glutamate + (S)-2-Aminobutanoate <=> ADP + Orthophosphate + gamma-L-Glutamyl-L-2-aminobutyrate (R10993, EC 6.3.2.2). Catalysed by glutamate---cysteine ligase: gshA (VYL94_05550).
